Phenylalanine metabolism in Staphylococcus saprophyticus subsp. saprophyticus (strain ATCC 15305 / DSM 20229)
Subsystem of Path2Models BMID000000141366, a genome-scale metabolic model of Staphylococcus saprophyticus subsp. saprophyticus (strain ATCC 15305 / DSM 20229). It holds 6 reactions and 4 genes.
The model assigns no subsystems; reactions are grouped by the KEGG pathway of their KEGG reaction, so a group may be only a fragment of its pathway. Arrows are two-way because the pipeline did not curate directions.

- 2-oxoglutarate + L-phenylalanine <=> keto-phenylpyruvate + L-glutamate in the intracellular. L-Phenylalanine:2-oxoglutarate aminotransferase (EC 2.6.1.1, 2.6.1.24, 2.6.1.42, 2.6.1.5, 2.6.1.57, 2.6.1.58, 2.6.1.60, 2.6.1.7, 2.6.1.9), encoded by SSP_RS02085 [SSP0428] or hisC [SSP1995].
- 2-oxoglutarate + D-phenylalanine zwitterion <=> keto-phenylpyruvate + D-glutamate in the intracellular. D-Phenylalanine:2-oxoglutarate aminotransferase (EC 2.6.1.21), encoded by dat [SSP1013].
- H2O + NAD(+) + L-phenylalanine <=> H(+) + NADH(2-) + NH4(+) + keto-phenylpyruvate in the intracellular. L-phenylalanine:NAD+ oxidoreductase (deaminating) (EC 1.4.1.20, 1.4.1.9), encoded by SSP_RS02085 [SSP0428] or hisC [SSP1995].
- H2O + dioxygen + L-phenylalanine <=> NH4(+) + keto-phenylpyruvate + hydrogen peroxide in the intracellular. L-Phenylalanine:oxygen oxidoreductase (deaminating) (EC 1.4.3.2), encoded by SSP_RS02085 [SSP0428] or hisC [SSP1995].
- pyruvate + L-phenylalanine <=> keto-phenylpyruvate + L-alanine zwitterion in the intracellular. L-phenylalanine:pyruvate aminotransferase (EC 2.6.1.58), encoded by SSP_RS02085 [SSP0428] or hisC [SSP1995].
- CoA + 3-oxoadipyl-CoA(5-) <=> acetyl-CoA(4-) + succinyl-CoA(5-) in the intracellular. Succinyl-CoA:acetyl-CoA C-acyltransferase (EC 2.3.1.-, 2.3.1.16, 2.3.1.174), encoded by SSP_RS12165 [SSP2423].

Genes: SSP_RS02085, hisC, dat, SSP_RS12165